Lactobacillus plantarum strain 80 (Tjmoutinho/Lactobacillus): Reactions with no subsystem (part 1 of 2)
Organism: Lactiplantibacillus plantarum
281 reactions and 247 genes.

- H2O + N-Acyl-L-aspartate ⇌ L-Aspartate + Carboxylic acid in the cytosol. N-Acyl-L-aspartate amidohydrolase (EC 3.5.1.15), encoded by 1590_._157_._peg_._722.
- H2O + gly-asp-L ⇌ Glycine + L-Aspartate in the cytosol. aminopeptidase (EC 3.4.13.18), encoded by 1590_._157_._peg_._2982 or 1590_._157_._peg_._1421.
- H2O + Gly-Phe ⇌ Glycine + L-Phenylalanine in the cytosol. Gly-Phe aminopeptidase (EC 3.4.11.2), encoded by 1590_._157_._peg_._2982 or 1590_._157_._peg_._1421.
- H2O + L-alanylglycine ⇌ Glycine + L-Alanine in the cytosol. aminopeptidase (EC 3.4.13.18), encoded by 1590_._157_._peg_._2982 or 1590_._157_._peg_._1421.
- H2O + Gly-Tyr ⇌ Glycine + L-Tyrosine in the cytosol. Gly-Try aminopeptidase (EC 3.4.11.2), encoded by 1590_._157_._peg_._2982 or 1590_._157_._peg_._1421.
- H2O + Gly-Gln ⇌ Glycine + L-Glutamine in the cytosol. aminopeptidase (EC 3.4.13.18), encoded by 1590_._157_._peg_._2982 or 1590_._157_._peg_._1421.
- H2O + Gly-Cys ⇌ Glycine + L-Cysteine in the cytosol. Gly-Cys aminopeptidase (EC 3.4.11.2), encoded by 1590_._157_._peg_._2982 or 1590_._157_._peg_._1421.
- H2O + gly-glu-L ⇌ L-Glutamate + Glycine in the cytosol. methionyl aminopeptidase, encoded by 1590_._157_._peg_._2982 or 1590_._157_._peg_._1421.
- ATP + L-Glutamate + 10-Formyltetrahydrofolate → ADP + Phosphate + H+ + 10-Formyl-THF-L-glutamate in the cytosol. 10-Formyltetrahydrofolate:L-glutamate ligase (ADP-forming) (EC 6.3.2.12, 6.3.2.17), encoded by (1590_._157_._peg_._2626 or 1590_._157_._peg_._819) and (1590_._157_._peg_._2626 or 1590_._157_._peg_._819).
- H2O + ala-L-glu-L ⇌ L-Glutamate + L-Alanine in the cytosol. methionyl aminopeptidase, encoded by 1590_._157_._peg_._2982 or 1590_._157_._peg_._1421.
- 2-Oxoglutarate + 4-Hydroxy-L-glutamate ⇌ L-Glutamate + 4-Hydroxy-2-oxoglutarate in the cytosol. 4-Hydroxy-L-glutamate:2-oxoglutarate aminotransferase (EC 2.6.1.23), encoded by 1590_._157_._peg_._2187 or 1590_._157_._peg_._2640 or 1590_._157_._peg_._292 or 1590_._157_._peg_._3077 or 1590_._157_._peg_._3079 or 1590_._157_._peg_._666 or 1590_._157_._peg_._667.
- ATP + L-Glutamate + H+ ⇌ ADP + L-Glutamyl 1-phosphate in the cytosol. ATP:L-glutamate 1-phosphotransferase (EC 2.7.2.13), encoded by 1590_._157_._peg_._1740.
- 41.2914 ATP + 0.00793966 NAD + 0.00793966 NADP + 0.00793966 CoA + 0.00793966 FAD + 0.00793966 Pyridoxal phosphate + 0.00793966 S-Adenosyl-L-methionine + 0.261005 L-Glutamate + 0.00793966 Heme + 0.00793966 Mn2+ + 0.409331 Glycine + 0.00793966 Zn2+ + 0.267561 L-Alanine + 0.0424026 GTP + 0.323695 L-Lysine + 0.148326 L-Aspartate + 0.00793966 GSH + 0.00793966 Sulfate + 0.193398 L-Arginine + 0.0261242 CTP + 0.261005 L-Glutamine + 0.216753 L-Serine + 0.00793966 TPP + 0.00793966 Cu2+ + 0.113498 L-Methionine + 0.0282247 UTP + 0.00793966 Ca2+ + 0.0544956 L-Tryptophan + 0.176189 L-Phenylalanine + 41.257 H+ + 0.11104 L-Tyrosine + 0.056954 L-Cysteine + 0.00793966 Tetrahydrofolate + 0.00793966 Cl- + 0.34746 L-Leucine + 0.0149532 dATP + 0.00793966 Putrescine + 0.0819482 L-Histidine + 0.161028 L-Proline + 0.148326 L-Asparagine + 0.00793966 Co2+ + 0.307716 L-Valine + 0.186842 L-Threonine + 0.00793966 Calomide + 0.00793966 10-Formyltetrahydrofolate + 0.00793966 K+ + 0.00793966 Riboflavin + 0.0119217 dGTP + 0.00793966 Mg + 0.00793966 Spermidine + 0.270429 L-Isoleucine + 0.00793966 5-Methyltetrahydrofolate + 0.0119217 dCTP + 0.0149532 TTP + 0.00793966 Siroheme + 0.00180606 Bactoprenyl diphosphate + 0.00793966 Fe2+ + 0.00793966 fe3 + 0.00180606 tcam + 0.00793966 ACP + 0.00793966 2-Demethylmenaquinone 8 + 0.00793966 Menaquinone 8 + 0.00858713 phosphatidylethanolamine dioctadecanoyl + 0.00858713 Phosphatidylglycerol dioctadecanoyl + 0.00793966 Ubiquinone-8 + 0.00180606 Peptidoglycan polymer (n subunits) + 0.00180606 glycerol teichoic acid (n=45), linked, unsubstituted + 0.00180606 glycerol teichoic acid (n=45), linked, D-ala substituted + 0.00180606 glycerol teichoic acid (n=45), linked, glucose substituted + 0.00858713 Diisoheptadecanoylphosphatidylethanolamine + 0.00858713 Dianteisoheptadecanoylphosphatidylethanolamine + 0.00858713 Diisoheptadecanoylphosphatidylglycerol + 0.00858713 Dianteisoheptadecanoylphosphatidylglycerol + 0.00180606 Stearoyllipoteichoic acid (n=24), linked, unsubstituted + 0.00180606 Isoheptadecanoyllipoteichoic acid (n=24), linked, unsubstituted + 0.00180606 Anteisoheptadecanoyllipoteichoic acid (n=24), linked, unsubstituted + 0.00180606 Stearoyllipoteichoic acid (n=24), linked, glucose substituted + 0.00180606 Isoheptadecanoyllipoteichoic acid (n=24), linked, glucose substituted + 0.00180606 Anteisoheptadecanoyllipoteichoic acid (n=24), linked, glucose substituted + 0.00180606 Stearoyllipoteichoic acid (n=24), linked, N-acetyl-D-glucosamine + 0.00180606 Isoheptadecanoyllipoteichoic acid (n=24), linked, N-acetyl-D-glucosamine + 0.00180606 Anteisoheptadecanoyllipoteichoic acid (n=24), linked, N-acetyl-D-glucosamine + 0.00180606 Stearoyllipoteichoic acid (n=24), linked, D-alanine substituted + 0.00180606 Isoheptadecanoyllipoteichoic acid (n=24), linked, D-alanine substituted + 0.00180606 Anteisoheptadecanoyllipoteichoic acid (n=24), linked, D-alanine substituted + 0.00858713 Stearoylcardiolipin (B. subtilis) + 0.00858713 Isoheptadecanoylcardiolipin (B. subtilis) + 0.00858713 Anteisoheptadecanoylcardiolipin (B. subtilis) + Protein biosynthesis + DNA replication + RNA transcription → 45.354 H2O + 41.257 ADP + 41.2491 Phosphate + 0.184896 PPi + 0.00793966 Dimethylbenzimidazole + 0.00793966 Cobinamide + Biomass + 0.00793966 apo-ACP + 0.00722423 Peptidoglycan polymer (n-1 subunits) in the cytosol. GramPositiveBiomass auto biomass, no gene assigned.
- Prenol-45n teichoic acid-glucose substituted + Peptidoglycan polymer (n-1 subunits) ⇌ H+ + Undecaprenylphosphate + glycerol teichoic acid (n=45), linked, glucose substituted in the cytosol. Teichoic acid (glucose substituted) export (EC 3.6.3.40), encoded by 1590_._157_._peg_._380 and 1590_._157_._peg_._381.
- Prenol-45n teichoic acid + Peptidoglycan polymer (n-1 subunits) ⇌ H+ + Undecaprenylphosphate + glycerol teichoic acid (n=45), linked, unsubstituted in the cytosol. Teichoic acid (unsubstituted) export (EC 3.6.3.40), encoded by 1590_._157_._peg_._380 and 1590_._157_._peg_._381.
- Prenol-45n teichoic acid-alanine substituted + Peptidoglycan polymer (n-1 subunits) ⇌ H+ + Undecaprenylphosphate + glycerol teichoic acid (n=45), linked, D-ala substituted in the cytosol. Teichoic acid (D-alanine substituted) export (EC 3.6.3.40), encoded by 1590_._157_._peg_._380 and 1590_._157_._peg_._381.
- Undecaprenyl-diphospho-N-acetylmuramoyl--N-acetylglucosamine-L-ala-D-glu-meso-2-6-diaminopimeloyl-D-ala-D-ala + Peptidoglycan polymer (n-1 subunits) ⇌ Bactoprenyl diphosphate + Peptidoglycan polymer (n subunits) in the cytosol. Peptidoglycan subunit synthesis, encoded by 1590_._157_._peg_._2176 or 1590_._157_._peg_._3082.
- H2O + ala-L-Thr-L ⇌ L-Alanine + L-Threonine in the cytosol. methionyl aminopeptidase, encoded by 1590_._157_._peg_._2982 or 1590_._157_._peg_._1421.
- H2O + Ala-Gln ⇌ L-Alanine + L-Glutamine in the cytosol. aminopeptidase (EC 3.4.13.18), encoded by 1590_._157_._peg_._2982 or 1590_._157_._peg_._1421.
- H2O + ala-L-asp-L ⇌ L-Alanine + L-Aspartate in the cytosol. aminopeptidase (EC 3.4.13.18), encoded by 1590_._157_._peg_._2982 or 1590_._157_._peg_._1421.
- H2O + Ala-His ⇌ L-Alanine + L-Histidine in the cytosol. aminopeptidase (EC 3.4.13.18), encoded by 1590_._157_._peg_._2982 or 1590_._157_._peg_._1421.
- H2O + H+ + met-L-ala-L ⇌ L-Alanine + L-Methionine in the cytosol. methionyl aminopeptidase, encoded by 1590_._157_._peg_._2982 or 1590_._157_._peg_._1421.
- H2O + Gly-Met ⇌ Glycine + L-Methionine in the cytosol. aminopeptidase (EC 3.4.13.18), encoded by 1590_._157_._peg_._2982 or 1590_._157_._peg_._1421.
- H2O + Gly-Leu ⇌ Glycine + L-Leucine in the cytosol. Gly-Leu aminopeptidase (EC 3.4.11.2), encoded by 1590_._157_._peg_._2982 or 1590_._157_._peg_._1421.
- H2O + Glycodeoxycholate ⇌ Glycine + Deoxycholate in the cytosol. Glycodeoxycholate amidohydrolase (EC 3.5.1.24), encoded by 1590_._157_._peg_._2286 or 1590_._157_._peg_._3176.
- H2O + gly-asn-L ⇌ Glycine + L-Asparagine in the cytosol. methionyl aminopeptidase, encoded by 1590_._157_._peg_._2982 or 1590_._157_._peg_._1421.
- H2O + Taurodeoxycholate ⇌ Taurine + Deoxycholate in the cytosol. Taurodeoxycholate amidohydrolase (EC 3.5.1.24), encoded by 1590_._157_._peg_._2286 or 1590_._157_._peg_._3176.
- H2O + 2 NAD + L-Histidinol ⇌ 2 NADH + 3 H+ + L-Histidine in the cytosol. L-Histidinol:NAD+ oxidoreductase (EC 1.1.1.23), encoded by 1590_._157_._peg_._2717.
- ATP + L-Tyrosine + L-Cysteine + 1-deoxy-D-xylulose5-phosphate → H2O + CO2 + PPi + AMP + L-Alanine + 2 H+ + 4-Methyl-5--2-phosphoethyl-thiazole + 4-Hydroxy-benzylalcohol in the cytosol. thiazole phosphate synthesis, encoded by 1590_._157_._peg_._1008.
- Succinate + H+ + Cystathionine ⇌ L-Cysteine + O-Succinyl-L-homoserine in the cytosol. O-Succinyl-L-homoserine succinate-lyase (adding cysteine) (EC 2.5.1.48), encoded by 1590_._157_._peg_._707.
- H2O + O-Acylcarnitine ⇌ Carboxylic acid + H+ + Carnitine in the cytosol. O-Acylcarnitine acylhydrolase (EC 3.1.1.28), encoded by 1590_._157_._peg_._1046.
- H2O + Amide ⇌ NH3 + Carboxylic acid in the cytosol. rxn07056 (EC 3.5.1.1, 3.5.1.12, 3.5.1.19), encoded by 1590_._157_._peg_._2507 or 1590_._157_._peg_._2706 or 1590_._157_._peg_._2927 or 1590_._157_._peg_._2965.
- 24 UDP-glucose + Palmitoyllipoteichoic acid (n=24), linked, unsubstituted ⇌ 24 UDP + Palmitoyllipoteichoic acid (n=24), linked, glucose substituted in the cytosol. palmitoyl-lipoteichoic acid synthesis (n=24), linked, glucose substituted (EC 2.4.1.52), encoded by 1590_._157_._peg_._2024 or 1590_._157_._peg_._2025 or 1590_._157_._peg_._2026 or 1590_._157_._peg_._2027 or 1590_._157_._peg_._3037.
- CoA + Myristoyl-ACP ⇌ Myristoyl-CoA + ACP in the cytosol. [Acyl-carrier-protein] acetyltransferase, encoded by 1590_._157_._peg_._1493.
- CoA + H+ + Octodecanoyl-ACP ⇌ strcoa + ACP in the cytosol. stearyl-ACP:[acyl-carrier-protein] transferase (EC 2.3.1.3), encoded by 1590_._157_._peg_._1493.
- CoA + 2 H+ + 13-methyl-tetra-decanoyl-ACP ⇌ fa3coa + ACP in the cytosol. 13-methyl-tetra-decanoyl-ACP:[acyl-carrier-protein] transferase (EC 2.3.1.0), encoded by 1590_._157_._peg_._1493.
- 2-Methylbutyryl-CoA + ACP ⇌ CoA + H+ + 2-methylbutyryl-ACP in the cytosol. 2-methylbutanoyl-CoA:[acyl-carrier-protein] transferase (EC 2.3.1.0), encoded by 1590_._157_._peg_._1493.
- Malonyl-acyl-carrierprotein- + 2-methylbutyryl-ACP → CO2 + ACP + 4-methyl-3-oxo-hexanoyl-ACP in the cytosol. 4-methyl-3-oxo-hexanoyl-ACP:malonyl-[acyl-carrier-protein] C-acyltransferase (decarboxylating) (EC 2.3.1.0), encoded by (1590_._157_._peg_._1491 or 1590_._157_._peg_._2539) and 1590_._157_._peg_._1495.
- Isobutyryl-CoA + ACP ⇌ CoA + H+ + isobutyryl-ACP in the cytosol. 2-methylpropionyl-CoA:[acyl-carrier-protein] transferase (EC 2.3.1.0), encoded by 1590_._157_._peg_._1493.
- Malonyl-acyl-carrierprotein- + isobutyryl-ACP → CO2 + ACP + 4-methyl-3-oxo-pentanoyl-ACP in the cytosol. 2-methylpropionyl-ACP:malonyl-[acyl-carrier-protein] C-acyltransferase (decarboxylating) (EC 2.3.1.0), encoded by (1590_._157_._peg_._1491 or 1590_._157_._peg_._2539) and 1590_._157_._peg_._1495.
- CoA + 2 H+ + 14-methyl-hexa-decanoyl-ACP ⇌ fa12coa + ACP in the cytosol. 14-methyl-hexa-decanoyl-ACP:[acyl-carrier-protein] transferase (EC 2.3.1.0), encoded by 1590_._157_._peg_._1493.
- Glycerol-3-phosphate + fa12coa → CoA + 1-anteisoheptadecanoyl-sn-glycerol 3-phosphate in the cytosol. anteisoheptadecanoyl-glycerol-3-phosphate O-acyltransferase (EC 2.3.1.15), no gene assigned.
- fa12coa + 1-anteisoheptadecanoyl-sn-glycerol 3-phosphate → CoA + H+ + 1,2-dianteisoheptadecanoyl-sn-glycerol 3-phosphate in the cytosol. anteisoheptadecanoyl-1-acylglycerol-3-phosphate O-acyltransferase (EC 2.3.1.51), no gene assigned.
- CTP + 1,2-dianteisoheptadecanoyl-sn-glycerol 3-phosphate ⇌ PPi + H+ + CDP-1,2-dianteisoheptadecanoylglycerol in the cytosol. anteisoheptadecanoyl-phosphatidate cytidylyltransferase (EC 2.7.7.41), encoded by 1590_._157_._peg_._2253.
- Glycerol-3-phosphate + CDP-1,2-dianteisoheptadecanoylglycerol ⇌ CMP + Dianteisoheptadecanoylphosphatidylglycerophosphate in the cytosol. anteisoheptadecanoyl-CDPdiacylglycerol:sn-glycerol-3-phosphate 3-phosphatidyltransferase (EC 2.7.8.5), encoded by 1590_._157_._peg_._802.
- H2O + Dianteisoheptadecanoylphosphatidylglycerophosphate → Phosphate + H+ + Dianteisoheptadecanoylphosphatidylglycerol in the cytosol. anteisoheptadecanoyl-Phosphatidylglycerophosphate phosphohydrolase (EC 3.1.3.27), no gene assigned.
- 2 Dianteisoheptadecanoylphosphatidylglycerol → Glycerol + Anteisoheptadecanoylcardiolipin (B. subtilis) in the cytosol. anteisoheptadecanoyl-cardiolipin synthase, no gene assigned.
- H2O + Glycerophosphoglycerol ⇌ H+ + Glycerol-3-phosphate + Glycerol in the cytosol. Glycerophosphodiester phosphodiesterase (Glycerophosphoglycerol) (EC 3.1.4.46), encoded by 1590_._157_._peg_._1308 or 1590_._157_._peg_._2042 or 1590_._157_._peg_._3150.
- Glycerol-3-phosphate + CDP-1,2-diisopentadecanoylglycerol ⇌ CMP + Diisopentadecanoylphosphatidylglycerophosphate in the cytosol. isopentadecanoyl-CDPdiacylglycerol:sn-glycerol-3-phosphate 3-phosphatidyltransferase (EC 2.7.8.5), encoded by 1590_._157_._peg_._802.
- Glycerol-3-phosphate + CDP-1,2-dianteisopentadecanoylglycerol ⇌ CMP + Dianteisopentadecanoylphosphatidylglycerophosphate in the cytosol. anteisopentadecanoyl-CDPdiacylglycerol:sn-glycerol-3-phosphate 3-phosphatidyltransferase (EC 2.7.8.5), encoded by 1590_._157_._peg_._802.
- Glycerol-3-phosphate + CDP-1,2-dihexadecanoylglycerol ⇌ CMP + Phosphatidylglycerophosphate dihexadecanoyl in the cytosol. Phosphatidylglycerol synthase (n-C16:0) (EC 2.7.8.5), encoded by 1590_._157_._peg_._802.
- Glycerol-3-phosphate + CDP-1,2-dioctadec-11-enoylglycerol ⇌ CMP + Phosphatidylglycerophosphate dioctadec-11-enoyl in the cytosol. Phosphatidylglycerol synthase (n-C18:1) (EC 2.7.8.5), encoded by 1590_._157_._peg_._802.
- Glycerol-3-phosphate + CDP-1,2-diisohexadecanoylglycerol ⇌ CMP + Diisohexadecanoylphosphatidylglycerophosphate in the cytosol. isohexadecanoyl-CDPdiacylglycerol:sn-glycerol-3-phosphate 3-phosphatidyltransferase (EC 2.7.8.5), encoded by 1590_._157_._peg_._802.
- Glycerol-3-phosphate + CDP-1,2-dioctadecanoylglycerol ⇌ CMP + Phosphatidylglycerophosphate dioctadecanoyl in the cytosol. Phosphatidylglycerol synthase (n-C18:0) (EC 2.7.8.5), encoded by 1590_._157_._peg_._802.
- Glycerol-3-phosphate + CDP-1,2-ditetradec-7-enoylglycerol ⇌ CMP + Phosphatidylglycerophosphate ditetradec-7-enoyl in the cytosol. Phosphatidylglycerol synthase (n-C14:1) (EC 2.7.8.5), encoded by 1590_._157_._peg_._802.
- Glycerol-3-phosphate + CDP-1,2-ditetradecanoylglycerol ⇌ CMP + Phosphatidylglycerophosphate ditetradecanoyl in the cytosol. Phosphatidylglycerol synthase (n-C14:0) (EC 2.7.8.5), encoded by 1590_._157_._peg_._802.
- Glycerol-3-phosphate + CDP-1,2-diisoheptadecanoylglycerol ⇌ CMP + Diisoheptadecanoylphosphatidylglycerophosphate in the cytosol. isoheptadecanoyl-CDPdiacylglycerol:sn-glycerol-3-phosphate 3-phosphatidyltransferase (EC 2.7.8.5), encoded by 1590_._157_._peg_._802.
- H2O + Diisoheptadecanoylphosphatidylglycerophosphate → Phosphate + H+ + Diisoheptadecanoylphosphatidylglycerol in the cytosol. isoheptadecanoyl-Phosphatidylglycerophosphate phosphohydrolase (EC 3.1.3.27), no gene assigned.
- 2 Diisoheptadecanoylphosphatidylglycerol → Glycerol + Isoheptadecanoylcardiolipin (B. subtilis) in the cytosol. isoheptadecanoyl-cardiolipin synthase, no gene assigned.
- Glycerol-3-phosphate + CDP-1,2-diisotetradecanoylglycerol ⇌ CMP + Diisotetradecanoylphosphatidylglycerophosphate in the cytosol. isotetradecanoyl-CDPdiacylglycerol:sn-glycerol-3-phosphate 3-phosphatidyltransferase (EC 2.7.8.5), encoded by 1590_._157_._peg_._802.
- Glycerol-3-phosphate + CDP-1,2-didodecanoylglycerol ⇌ CMP + Phosphatidylglycerophosphate didodecanoyl in the cytosol. Phosphatidylglycerol synthase (n-C12:0) (EC 2.7.8.5), encoded by 1590_._157_._peg_._802.
- Glycerol-3-phosphate + CDP-1,2-dihexadec-9-enoylglycerol ⇌ CMP + Phosphatidylglycerophosphate dihexadec-9-enoyl in the cytosol. Phosphatidylglycerol synthase (n-C16:1) (EC 2.7.8.5), encoded by 1590_._157_._peg_._802.
- H+ + Glycerol-3-phosphate + ocdca → H2O + 1-octadecanoyl-sn-glycerol 3-phosphate in the cytosol. Lysophospholipase L1 (2-acylglycerophosphotidate, n-C18:0) (periplasm) (EC 3.1.1.5), no gene assigned.
- 2 H+ + ocdca + 1-octadecanoyl-sn-glycerol 3-phosphate → H2O + 1,2-dioctadecanoyl-sn-glycerol 3-phosphate in the cytosol. Phospholipase A2 (phosphatidate, n-C18:0) (periplasm) (EC 3.1.1.4), no gene assigned.
- CTP + 1,2-dioctadecanoyl-sn-glycerol 3-phosphate ⇌ PPi + H+ + CDP-1,2-dioctadecanoylglycerol in the cytosol. CDP-diacylglycerol synthetase (n-C18:0) (EC 2.7.7.41), encoded by 1590_._157_._peg_._2253.
- ADP + 1,2-dioctadecanoyl-sn-glycerol 3-phosphate → ATP + 1,2-Diacyl-sn-glycerol dioctadecanoyl in the cytosol. diacylglycerol kinase (n-C18:0) (EC 2.7.1.107), no gene assigned.
- UDP-glucose + 1,2-Diacyl-sn-glycerol dioctadecanoyl → UDP + Monoglucosyl-1,2 distearoylglycerol in the cytosol. stearoyl-UDP-glucosyltransferase (monoglucosyl), no gene assigned.
- UDP-glucose + Monoglucosyl-1,2 distearoylglycerol → UDP + Diglucosyl-1,2 distearoylglycerol in the cytosol. stearoyl-UDP-glucosyltransferase (diglucosyl), no gene assigned.
- 24 CDPglycerol + Diglucosyl-1,2 distearoylglycerol → 24 CMP + 24 H+ + Stearoyllipoteichoic acid (n=24), linked, unsubstituted in the cytosol. stearoyl-lipoteichoic acid synthesis (n=24), linked, unsubstituted (EC 2.7.8.12), no gene assigned.
- 24 UDP-glucose + Stearoyllipoteichoic acid (n=24), linked, unsubstituted ⇌ 24 UDP + Stearoyllipoteichoic acid (n=24), linked, glucose substituted in the cytosol. stearoyl-lipoteichoic acid synthesis (n=24), linked, glucose substituted (EC 2.4.1.52), encoded by 1590_._157_._peg_._2024 or 1590_._157_._peg_._2025 or 1590_._157_._peg_._2026 or 1590_._157_._peg_._2027 or 1590_._157_._peg_._3037.
- 24 ATP + 24 D-Alanine + Stearoyllipoteichoic acid (n=24), linked, unsubstituted → 24 PPi + 24 AMP + 48 H+ + Stearoyllipoteichoic acid (n=24), linked, D-alanine substituted in the cytosol. stearoyl-lipoteichoic acid synthesis (n=24), unlinked, D-alanine substituted, encoded by 1590_._157_._peg_._2222.
- 24 UDP-N-acetylglucosamine + Stearoyllipoteichoic acid (n=24), linked, unsubstituted → 24 UDP + Stearoyllipoteichoic acid (n=24), linked, N-acetyl-D-glucosamine in the cytosol. stearoyl-lipoteichoic acid synthesis (n=24), linked, N-acetylglucosamine substituted (EC 2.7.8.-), no gene assigned.
- Glycerol-3-phosphate + fa11coa → CoA + 1-isoheptadecanoyl-sn-glycerol 3-phosphate in the cytosol. isoheptadecanoyl-glycerol-3-phosphate O-acyltransferase (EC 2.3.1.15), no gene assigned.
- fa11coa + 1-isoheptadecanoyl-sn-glycerol 3-phosphate → CoA + H+ + 1,2-diisoheptadecanoyl-sn-glycerol 3-phosphate in the cytosol. isoheptadecanoyl-1-acylglycerol-3-phosphate O-acyltransferase (EC 2.3.1.51), no gene assigned.
- CTP + 1,2-diisoheptadecanoyl-sn-glycerol 3-phosphate ⇌ PPi + H+ + CDP-1,2-diisoheptadecanoylglycerol in the cytosol. isoheptadecanoyl-phosphatidate cytidylyltransferase (EC 2.7.7.41), encoded by 1590_._157_._peg_._2253.
- L-Serine + CDP-1,2-diisoheptadecanoylglycerol → CMP + 2 H+ + Diisoheptadecanoylphosphatidylserine in the cytosol. isoheptadecanoyl-CDPdiacylglycerol-serine O-phosphatidyltransferase (EC 2.7.8.8), no gene assigned.
- 2 H+ + Diisoheptadecanoylphosphatidylserine → CO2 + Diisoheptadecanoylphosphatidylethanolamine in the cytosol. isoheptadecanoyl-phosphatidylserine decarboxylase (EC 4.1.1.65), no gene assigned.
- ADP + 1,2-diisoheptadecanoyl-sn-glycerol 3-phosphate → ATP + 1,2-Diisoheptadecanoyl-sn-glycerol in the cytosol. isoheptadecanoyl-Diacylglycerol kinase (EC 2.7.1.107), no gene assigned.
- UDP-glucose + 1,2-Diisoheptadecanoyl-sn-glycerol → UDP + Monoglucosyl-1,2 diisoheptadecanoylglycerol in the cytosol. isoheptadecanoyl-UDP-glucosyltransferase (monoglucosyl), no gene assigned.
- UDP-glucose + Monoglucosyl-1,2 diisoheptadecanoylglycerol → UDP + Diglucosyl-1,2 diisoheptadecanoylglycerol in the cytosol. isoheptadecanoyl-UDP-glucosyltransferase (diglucosyl), no gene assigned.
- 24 CDPglycerol + Diglucosyl-1,2 diisoheptadecanoylglycerol → 24 CMP + 24 H+ + Isoheptadecanoyllipoteichoic acid (n=24), linked, unsubstituted in the cytosol. isoheptadecanoyl-lipoteichoic acid synthesis (n=24), linked, unsubstituted (EC 2.7.8.12), no gene assigned.
- 24 UDP-glucose + Isoheptadecanoyllipoteichoic acid (n=24), linked, unsubstituted ⇌ 24 UDP + Isoheptadecanoyllipoteichoic acid (n=24), linked, glucose substituted in the cytosol. isoheptadecanoyl-lipoteichoic acid synthesis (n=24), linked, glucose substituted (EC 2.4.1.52), encoded by 1590_._157_._peg_._2024 or 1590_._157_._peg_._2025 or 1590_._157_._peg_._2026 or 1590_._157_._peg_._2027 or 1590_._157_._peg_._3037.
- 24 ATP + 24 D-Alanine + Isoheptadecanoyllipoteichoic acid (n=24), linked, unsubstituted → 24 PPi + 24 AMP + 48 H+ + Isoheptadecanoyllipoteichoic acid (n=24), linked, D-alanine substituted in the cytosol. isoheptadecanoyl-lipoteichoic acid synthesis (n=24), unlinked, D-alanine substituted, encoded by 1590_._157_._peg_._2222.
- 24 UDP-N-acetylglucosamine + Isoheptadecanoyllipoteichoic acid (n=24), linked, unsubstituted → 24 UDP + Isoheptadecanoyllipoteichoic acid (n=24), linked, N-acetyl-D-glucosamine in the cytosol. isoheptadecanoyl-lipoteichoic acid synthesis (n=24), linked, N-acetylglucosamine substituted (EC 2.7.8.-), no gene assigned.
- L-Serine + CDP-1,2-dianteisoheptadecanoylglycerol → CMP + 2 H+ + Dianteisoheptadecanoylphosphatidylserine in the cytosol. anteisoheptadecanoyl-CDPdiacylglycerol-serine O-phosphatidyltransferase (EC 2.7.8.8), no gene assigned.
- 2 H+ + Dianteisoheptadecanoylphosphatidylserine → CO2 + Dianteisoheptadecanoylphosphatidylethanolamine in the cytosol. anteisoheptadecanoyl-phosphatidylserine decarboxylase (EC 4.1.1.65), no gene assigned.
- ADP + 1,2-dianteisoheptadecanoyl-sn-glycerol 3-phosphate → ATP + 1,2-Dianteisoheptadecanoyl-sn-glycerol in the cytosol. anteisoheptadecanoyl-Diacylglycerol kinase (EC 2.7.1.107), no gene assigned.
- UDP-glucose + 1,2-Dianteisoheptadecanoyl-sn-glycerol → UDP + Monoglucosyl-1,2 dianteisoheptadecanoylglycerol in the cytosol. anteisoheptadecanoyl-UDP-glucosyltransferase (monoglucosyl), no gene assigned.
- UDP-glucose + Monoglucosyl-1,2 dianteisoheptadecanoylglycerol → UDP + Diglucosyl-1,2 dianteisoheptadecanoylglycerol in the cytosol. anteisoheptadecanoyl-UDP-glucosyltransferase (diglucosyl), no gene assigned.
- 24 CDPglycerol + Diglucosyl-1,2 dianteisoheptadecanoylglycerol → 24 CMP + 24 H+ + Anteisoheptadecanoyllipoteichoic acid (n=24), linked, unsubstituted in the cytosol. anteisoheptadecanoyl-lipoteichoic acid synthesis (n=24), linked, unsubstituted (EC 2.7.8.12), no gene assigned.
- 24 UDP-glucose + Anteisoheptadecanoyllipoteichoic acid (n=24), linked, unsubstituted ⇌ 24 UDP + Anteisoheptadecanoyllipoteichoic acid (n=24), linked, glucose substituted in the cytosol. anteisoheptadecanoyl-lipoteichoic acid synthesis (n=24), linked, glucose substituted (EC 2.4.1.52), encoded by 1590_._157_._peg_._2024 or 1590_._157_._peg_._2025 or 1590_._157_._peg_._2026 or 1590_._157_._peg_._2027 or 1590_._157_._peg_._3037.
- 24 ATP + 24 D-Alanine + Anteisoheptadecanoyllipoteichoic acid (n=24), linked, unsubstituted → 24 PPi + 24 AMP + 48 H+ + Anteisoheptadecanoyllipoteichoic acid (n=24), linked, D-alanine substituted in the cytosol. anteisoheptadecanoyl-lipoteichoic acid synthesis (n=24), unlinked, D-alanine substituted, encoded by 1590_._157_._peg_._2222.
- 24 UDP-N-acetylglucosamine + Anteisoheptadecanoyllipoteichoic acid (n=24), linked, unsubstituted → 24 UDP + Anteisoheptadecanoyllipoteichoic acid (n=24), linked, N-acetyl-D-glucosamine in the cytosol. anteisoheptadecanoyl-lipoteichoic acid synthesis (n=24), linked, N-acetylglucosamine substituted (EC 2.7.8.-), no gene assigned.
- CoA + 2 H+ + 12-methyl-tetra-decanoyl-ACP ⇌ fa4coa + ACP in the cytosol. 12-methyl-tetra-decanoyl-ACP:[acyl-carrier-protein] transferase (EC 2.3.1.0), encoded by 1590_._157_._peg_._1493.
- CoA + 2 H+ + 12-methyl-tridecanoyl-ACP ⇌ fa1coa + ACP in the cytosol. 12-methyl-tridecanoyl-ACP:[acyl-carrier-protein] transferase (EC 2.3.1.0), encoded by 1590_._157_._peg_._1493.
- CoA + 2 H+ + 15-methyl-hexa-decanoyl-ACP ⇌ fa11coa + ACP in the cytosol. 15-methyl-hexa-decanoyl-ACP:[acyl-carrier-protein] transferase (EC 2.3.1.0), encoded by 1590_._157_._peg_._1493.
- CoA + 2 H+ + 14-methyl-pentadecanoyl-ACP ⇌ fa6coa + ACP in the cytosol. 14-methyl-pentadecanoyl-ACP:[acyl-carrier-protein] transferase (EC 2.3.1.0), encoded by 1590_._157_._peg_._1493.
- Isovaleryl-CoA + ACP ⇌ CoA + H+ + isovaleryl-ACP in the cytosol. 3-methylbutanoyl-CoA:[acyl-carrier-protein] transferase (EC 2.3.1.0), encoded by 1590_._157_._peg_._1493.
- Malonyl-acyl-carrierprotein- + isovaleryl-ACP → CO2 + ACP + 5-methyl-3-oxo-hexanoyl-ACP in the cytosol. 3-methylbutanoyl-ACP:malonyl-[acyl-carrier-protein] C-acyltransferase (decarboxylating) (EC 2.3.1.0), encoded by (1590_._157_._peg_._1491 or 1590_._157_._peg_._2539) and 1590_._157_._peg_._1495.
- NADPH + H+ + 5-methyl-3-oxo-hexanoyl-ACP → NADP + 5-methyl-3-hydroxy-hexanoyl-ACP in the cytosol. 5-methyl-3-oxo-hexanoyl-ACP:NADP+ oxidoreductase (EC 1.1.1.0), no gene assigned.
- 5-methyl-3-hydroxy-hexanoyl-ACP → H2O + 5-methyl-trans-hex-2-enoyl-ACP in the cytosol. 5-methyl-3-hydroxy-hexanoyl-ACP hydro-lyase (EC 4.2.1.0), no gene assigned.
- NADH + H+ + 5-methyl-trans-hex-2-enoyl-ACP → NAD + 5-methyl-hexanoyl-ACP in the cytosol. 5-methyl-trans-hex-2-enoyl-ACP:NAD+ oxidoreductase (A-specific) (EC 1.3.1.0), encoded by 1590_._157_._peg_._1501.
- Malonyl-acyl-carrierprotein- + 5-methyl-hexanoyl-ACP → CO2 + ACP + 7-methyl-3-oxo-octanoyl-ACP in the cytosol. 5-methyl-hexanoyl-ACP:malonyl-[acyl-carrier-protein] C-acyltransferase (decarboxylating) (EC 2.3.1.0), encoded by (1590_._157_._peg_._1491 or 1590_._157_._peg_._2539) and 1590_._157_._peg_._1495.
- NADPH + H+ + 7-methyl-3-oxo-octanoyl-ACP → NADP + 7-methyl-3-hydroxy-octanoyl-ACP in the cytosol. 7-methyl-3-oxo-octanoyl-ACP:NADP+ oxidoreductase (EC 1.1.1.0), no gene assigned.
- 7-methyl-3-hydroxy-octanoyl-ACP → H2O + 7-methyl-trans-oct-2-enoyl-ACP in the cytosol. 7-methyl-3-hydroxy-octanoyl-ACP hydro-lyase (EC 4.2.1.0), no gene assigned.
- NADH + H+ + 7-methyl-trans-oct-2-enoyl-ACP → NAD + 7-methyl-octanoyl-ACP in the cytosol. 7-methyl-trans-oct-2-enoyl-ACP:NAD+ oxidoreductase (A-specific) (EC 1.3.1.0), encoded by 1590_._157_._peg_._1501.
- Malonyl-acyl-carrierprotein- + 7-methyl-octanoyl-ACP → CO2 + ACP + 9-methyl-3-oxo-decanoyl-ACP in the cytosol. 7-methyl-octanoyl-ACP:malonyl-[acyl-carrier-protein] C-acyltransferase (decarboxylating) (EC 2.3.1.0), encoded by (1590_._157_._peg_._1491 or 1590_._157_._peg_._2539) and 1590_._157_._peg_._1495.
- NADPH + H+ + 9-methyl-3-oxo-decanoyl-ACP → NADP + 9-methyl-3-hydroxy-decanoyl-ACP in the cytosol. 9-methyl-3-oxo-decanoyl-ACP:NADP+ oxidoreductase (EC 1.1.1.0), no gene assigned.
- 9-methyl-3-hydroxy-decanoyl-ACP → H2O + 9-methyl-trans-dec-2-enoyl-ACP in the cytosol. 9-methyl-3-hydroxy-decanoyl-ACP hydro-lyase (EC 4.2.1.0), no gene assigned.
- NADH + H+ + 9-methyl-trans-dec-2-enoyl-ACP → NAD + 9-methyl-decanoyl-ACP in the cytosol. 9-methyl-trans-dec-2-enoyl-ACP:NAD+ oxidoreductase (A-specific) (EC 1.3.1.0), encoded by 1590_._157_._peg_._1501.
- Malonyl-acyl-carrierprotein- + 9-methyl-decanoyl-ACP → CO2 + ACP + 11-methyl-3-oxo-dodecanoyl-ACP in the cytosol. 9-methyl-decanoyl-ACP:malonyl-[acyl-carrier-protein] C-acyltransferase (decarboxylating) (EC 2.3.1.0), encoded by (1590_._157_._peg_._1491 or 1590_._157_._peg_._2539) and 1590_._157_._peg_._1495.
- NADPH + H+ + 11-methyl-3-oxo-dodecanoyl-ACP → NADP + 11-methyl-3-hydroxy-dodecanoyl-ACP in the cytosol. 11-methyl-3-oxo-dodecanoyl-ACP:NADP+ oxidoreductase (EC 1.1.1.0), no gene assigned.
- 11-methyl-3-hydroxy-dodecanoyl-ACP → H2O + 11-methyl-trans-dodec-2-enoyl-ACP in the cytosol. 11-methyl-3-hydroxy-dodecanoyl-ACP hydro-lyase (EC 4.2.1.0), no gene assigned.
- NADH + H+ + 11-methyl-trans-dodec-2-enoyl-ACP → NAD + 11-methyl-dodecanoyl-ACP in the cytosol. 11-methyl-trans-dodec-2-enoyl-ACP:NAD+ oxidoreductase (A-specific) (EC 1.3.1.0), encoded by 1590_._157_._peg_._1501.
- Malonyl-acyl-carrierprotein- + 11-methyl-dodecanoyl-ACP → CO2 + ACP + 13-methyl-3-oxo-tetra-decanoyl-ACP in the cytosol. 11-methyl-dodecanoyl-ACP:malonyl-[acyl-carrier-protein] C-acyltransferase (decarboxylating) (EC 2.3.1.0), encoded by (1590_._157_._peg_._1491 or 1590_._157_._peg_._2539) and 1590_._157_._peg_._1495.
- NADPH + H+ + 13-methyl-3-oxo-tetra-decanoyl-ACP → NADP + 13-methyl-3-hydroxy-tetra-decanoyl-ACP in the cytosol. 13-methyl-3-oxo-tetra-decanoyl-ACP:NADP+ oxidoreductase (EC 1.1.1.0), no gene assigned.
- 13-methyl-3-hydroxy-tetra-decanoyl-ACP → H2O + 13-methyl-trans-tetra-dec-2-enoyl-ACP in the cytosol. 13-methyl-3-hydroxy-tetra-decanoyl-ACP hydro-lyase (EC 4.2.1.0), no gene assigned.
- NADH + H+ + 13-methyl-trans-tetra-dec-2-enoyl-ACP → NAD + 13-methyl-tetra-decanoyl-ACP in the cytosol. 13-methyl-trans-tetra-dec-2-enoyl-ACP:NAD+ oxidoreductase (A-specific) (EC 1.3.1.0), encoded by 1590_._157_._peg_._1501.
- Malonyl-acyl-carrierprotein- + 13-methyl-tetra-decanoyl-ACP → CO2 + ACP + 15-methyl-3-oxo-hexa-decanoyl-ACP in the cytosol. 13-methyl-tetra-decanoyl-ACP:malonyl-[acyl-carrier-protein] C-acyltransferase (decarboxylating) (EC 2.3.1.0), encoded by (1590_._157_._peg_._1491 or 1590_._157_._peg_._2539) and 1590_._157_._peg_._1495.
- NADPH + H+ + 15-methyl-3-oxo-hexa-decanoyl-ACP → NADP + 15-methyl-3-hydroxy-hexa-decanoyl-ACP in the cytosol. 15-methyl-3-oxo-hexa-decanoyl-ACP:NADP+ oxidoreductase (EC 1.1.1.0), no gene assigned.
- 15-methyl-3-hydroxy-hexa-decanoyl-ACP → H2O + 15-methyl-trans-hexa-dec-2-enoyl-ACP in the cytosol. 15-methyl-3-hydroxy-hexa-decanoyl-ACP hydro-lyase (EC 4.2.1.0), no gene assigned.
- NADH + H+ + 15-methyl-trans-hexa-dec-2-enoyl-ACP → NAD + 15-methyl-hexa-decanoyl-ACP in the cytosol. 15-methyl-trans-hexa-dec-2-enoyl-ACP:NAD+ oxidoreductase (A-specific) (EC 1.3.1.0), encoded by 1590_._157_._peg_._1501.
- NADPH + H+ + 4-methyl-3-oxo-hexanoyl-ACP → NADP + 4-methyl-3-hydroxy-hexanoyl-ACP in the cytosol. 4-methyl-3-oxo-hexanoyl-ACP:NADP+ oxidoreductase (EC 1.1.1.0), no gene assigned.
- 4-methyl-3-hydroxy-hexanoyl-ACP → H2O + 4-methyl-trans-hex-2-enoyl-ACP in the cytosol. 4-methyl-3-hydroxy-hexanoyl-ACP hydro-lyase (EC 4.2.1.0), no gene assigned.
- NADH + H+ + 4-methyl-trans-hex-2-enoyl-ACP → NAD + 4-methyl-hexanoyl-ACP in the cytosol. 4-methyl-trans-hex-2-enoyl-ACP:NAD+ oxidoreductase (A-specific) (EC 1.3.1.0), encoded by 1590_._157_._peg_._1501.
- Malonyl-acyl-carrierprotein- + 4-methyl-hexanoyl-ACP → CO2 + ACP + 6-methyl-3-oxo-octanoyl-ACP in the cytosol. 4-methyl-hexanoyl-ACP:malonyl-[acyl-carrier-protein] C-acyltransferase (decarboxylating) (EC 2.3.1.0), encoded by (1590_._157_._peg_._1491 or 1590_._157_._peg_._2539) and 1590_._157_._peg_._1495.
- NADPH + H+ + 6-methyl-3-oxo-octanoyl-ACP → NADP + 6-methyl-3-hydroxy-octanoyl-ACP in the cytosol. 6-methyl-3-oxo-octanoyl-ACP:NADP+ oxidoreductase (EC 1.1.1.0), no gene assigned.
- 6-methyl-3-hydroxy-octanoyl-ACP → H2O + 6-methyl-trans-oct-2-enoyl-ACP in the cytosol. 6-methyl-3-hydroxy-octanoyl-ACP hydro-lyase (EC 4.2.1.0), no gene assigned.
- NADH + H+ + 6-methyl-trans-oct-2-enoyl-ACP → NAD + 6-methyl-octanoyl-ACP in the cytosol. 6-methyl-trans-oct-2-enoyl-ACP:NAD+ oxidoreductase (A-specific) (EC 1.3.1.0), encoded by 1590_._157_._peg_._1501.
- Malonyl-acyl-carrierprotein- + 6-methyl-octanoyl-ACP → CO2 + ACP + 8-methyl-3-oxo-decanoyl-ACP in the cytosol. 6-methyl-octanoyl-ACP:malonyl-[acyl-carrier-protein] C-acyltransferase (decarboxylating) (EC 2.3.1.0), encoded by (1590_._157_._peg_._1491 or 1590_._157_._peg_._2539) and 1590_._157_._peg_._1495.
- NADPH + H+ + 8-methyl-3-oxo-decanoyl-ACP → NADP + 8-methyl-3-hydroxy-decanoyl-ACP in the cytosol. 8-methyl-3-oxo-decanoyl-ACP:NADP+ oxidoreductase (EC 1.1.1.0), no gene assigned.
- 8-methyl-3-hydroxy-decanoyl-ACP → H2O + 8-methyl-trans-dec-2-enoyl-ACP in the cytosol. 8-methyl-3-hydroxy-decanoyl-ACP hydro-lyase (EC 4.2.1.0), no gene assigned.
- NADH + H+ + 8-methyl-trans-dec-2-enoyl-ACP → NAD + 8-methyl-decanoyl-ACP in the cytosol. 8-methyl-trans-dec-2-enoyl-ACP:NAD+ oxidoreductase (A-specific) (EC 1.3.1.0), encoded by 1590_._157_._peg_._1501.
- Malonyl-acyl-carrierprotein- + 8-methyl-decanoyl-ACP → CO2 + ACP + 10-methyl-3-oxo-dodecanoyl-ACP in the cytosol. 8-methyl-decanoyl-ACP:malonyl-[acyl-carrier-protein] C-acyltransferase (decarboxylating) (EC 2.3.1.0), encoded by (1590_._157_._peg_._1491 or 1590_._157_._peg_._2539) and 1590_._157_._peg_._1495.
- NADPH + H+ + 10-methyl-3-oxo-dodecanoyl-ACP → NADP + 10-methyl-3-hydroxy-dodecanoyl-ACP in the cytosol. 10-methyl-3-oxo-dodecanoyl-ACP:NADP+ oxidoreductase (EC 1.1.1.0), no gene assigned.
- 10-methyl-3-hydroxy-dodecanoyl-ACP → H2O + 10-methyl-trans-dodec-2-enoyl-ACP in the cytosol. 10-methyl-3-hydroxy-dodecanoyl-ACP hydro-lyase (EC 4.2.1.0), no gene assigned.
- NADH + H+ + 10-methyl-trans-dodec-2-enoyl-ACP → NAD + 10-methyl-dodecanoyl-ACP in the cytosol. 10-methyl-trans-dodec-2-enoyl-ACP:NAD+ oxidoreductase (A-specific) (EC 1.3.1.0), encoded by 1590_._157_._peg_._1501.
- Malonyl-acyl-carrierprotein- + 10-methyl-dodecanoyl-ACP → CO2 + ACP + 12-methyl-3-oxo-tetra-decanoyl-ACP in the cytosol. 10-methyl-dodecanoyl-ACP:malonyl-[acyl-carrier-protein] C-acyltransferase (decarboxylating) (EC 2.3.1.0), encoded by (1590_._157_._peg_._1491 or 1590_._157_._peg_._2539) and 1590_._157_._peg_._1495.